One subsystem of AGORA2 Yersinia enterocolitica subsp palearctica PhRBD Ye1, a genome-scale metabolic model of Yersinia enterocolitica subsp palearctica PhRBD Ye1, version 2.01: 21 reactions and 29 genes.

- ATP + 5-Phospho-alpha-D-ribose 1-diphosphate => Diphosphate + 1-(5-Phosphoribosyl)-ATP in the cytosol. ATP phosphoribosyltransferase (EC 2.4.2.17), encoded by 1071969.3.645_1.peg.
- Water + 1-(5-Phosphoribosyl)-ATP => proton + Diphosphate + 1-(5-Phosphoribosyl)-AMP in the cytosol. phosphoribosyl-ATP pyrophosphatase (EC 3.6.1.31), encoded by 1071969.3.652_5_4.peg.
- Water + 1-(5-Phosphoribosyl)-AMP => 1-(5-Phosphoribosyl)-5-[(5-phosphoribosylamino)methylideneamino]imidazole-4-carboxamide in the cytosol. phosphoribosyl-AMP cyclohydrolase (EC 3.5.4.19), encoded by 1071969.3.652_5_4.peg.
- 1-(5-Phosphoribosyl)-5-[(5-phosphoribosylamino)methylideneamino]imidazole-4-carboxamide <=> 5-[(5-phospho-1-deoxyribulos-1-ylamino)methylideneamino]-1-(5-phosphoribosyl)imidazole-4-carboxamide in the cytosol. 1-(5-phosphoribosyl)-5-[(5-phosphoribosylamino)methylideneamino)imidazole-4-carboxamide isomerase (EC 5.3.1.16), encoded by 1071969.3.650_6.peg.
- L-glutamine + 5-[(5-phospho-1-deoxyribulos-1-ylamino)methylideneamino]-1-(5-phosphoribosyl)imidazole-4-carboxamide => 5-Amino-1-(5-Phospho-D-ribosyl)imidazole-4-carboxamide + D-erythro-1-(Imidazol-4-yl)glycerol 3-phosphate + L-glutamate + proton in the cytosol. Imidazole-glycerol-3-phosphate synthase (EC 2.4.2.-), encoded by 1071969.3.649_7.peg.
- D-erythro-1-(Imidazol-4-yl)glycerol 3-phosphate => Water + 3-(Imidazol-4-yl)-2-oxopropyl phosphate in the cytosol. imidazoleglycerol-phosphate dehydratase (EC 4.2.1.19), encoded by 1071969.3.648_11_8.peg.
- 2-Oxoglutarate + L-Histidinol phosphate <=> L-glutamate + 3-(Imidazol-4-yl)-2-oxopropyl phosphate in the cytosol. Histidinol-phosphate aminotransferase (EC 2.6.1.9), encoded by 1071969.3.3518_9.peg or 1071969.3.647_9.peg.
- Water + L-Histidinol phosphate => L-Histidinol + hydrogenphosphate in the cytosol. histidinol-phosphatase (EC 3.1.3.15), encoded by 1071969.3.648_11_8.peg.
- Water + L-Histidinol + 2 Nicotinamide adenine dinucleotide => 3 proton + L-histidine + 2 Nicotinamide adenine dinucleotide - reduced in the cytosol. histidinol dehydrogenase (EC 1.1.1.23), encoded by 1071969.3.646_15.peg.
- L-histidine => Ammonium + Urocanate in the cytosol. Histidase (EC 4.3.1.3), encoded by IOK_RS02905 or IOK_RS14985 or WP_005165258.1 or WP_005158334.1.
- Water + Urocanate => 4-Imidazolone-5-propanoate in the cytosol. Urocanase (EC 4.2.1.49), encoded by WP_005165260.1 or IOK_RS02900.
- 4-Imidazolone-5-propanoate + Water => N-Formimidoyl-L-glutamate + proton in the cytosol. Imidazolonepropionase (EC 3.5.2.7), encoded by IOK_RS00410 or WP_005166440.1.
- N-Formimidoyl-L-glutamate + Water + proton => Formamide + L-glutamate in the cytosol. formimidoylglutamase (EC 3.5.3.8), encoded by IOK_RS01135.
- N-Formimidoyl-L-glutamate + Water + proton <=> N-Formyl-L-glutamate + Ammonium in the cytosol. N-Formimino-L-glutamate iminohydrolase (EC 3.5.3.8), encoded by IOK_RS00400.
- Water + N-Formyl-L-glutamate => Formate + L-glutamate in the cytosol. Nforglu[c] amidohydrolase irreversible, encoded by IOK_RS00415 or WP_005166438.1.
- Water + N-Formyl-L-aspartate <=> L-aspartate + Formate in the cytosol. N-Formyl-L-aspartate amidohydrolase, encoded by IOK_RS01000.
- proton + L-histidine => Carbon dioxide + Histamine in the cytosol. Histidine Decarboxylase (EC 4.1.1.22, 4.1.1.28), encoded by IOK_RS05980 or WP_005163850.1.
- L-Histidinol + Nicotinamide adenine dinucleotide <=> proton + L-Histidinal + Nicotinamide adenine dinucleotide - reduced in the cytosol. L-histidinol:NAD+ oxidoreductase, encoded by (WP_005157762.1 or IOK_RS15925) or (WP_005157762.1 or IOK_RS15925).
- Water + L-Histidinal + Nicotinamide adenine dinucleotide => 2 proton + L-histidine + Nicotinamide adenine dinucleotide - reduced in the cytosol. L-histidinal:NAD+ oxidoreductase, encoded by (IOK_RS15925 or WP_005157762.1) or (WP_005157762.1 or IOK_RS15925).
- Water + imidazole-4-acetaldehyde + Nicotinamide adenine dinucleotide => 2 proton + imidazol-4-ylacetate + Nicotinamide adenine dinucleotide - reduced in the cytosol. Imidazole Acetaldeyde Dehydrogenase (EC 1.2.1.3), encoded by WP_005162909.1 or WP_005157703.1.
- Water + Indole-3-acetamide => indole-3-acetate + Ammonium in the cytosol. iad[c] amidohydrolase (EC 3.5.1.4), encoded by IOK_RS03495 or IOK_RS03105.

Genes: 1071969.3.645_1.peg, IOK_RS01135, IOK_RS02905, IOK_RS14985, WP_005165258.1, WP_005158334.1, IOK_RS05980, WP_005163850.1, 1071969.3.646_15.peg, WP_005157762.1, IOK_RS15925, 1071969.3.648_11_8.peg, 1071969.3.3518_9.peg, 1071969.3.647_9.peg, 1071969.3.649_7.peg, WP_005162909.1, WP_005157703.1, IOK_RS03495, IOK_RS03105, IOK_RS00410, WP_005166440.1, IOK_RS01000, IOK_RS00400, IOK_RS00415, WP_005166438.1, 1071969.3.652_5_4.peg, 1071969.3.650_6.peg, WP_005165260.1, IOK_RS02900

Subsystem: Histidine metabolism